EMBL GEMs Vibrio genomosp F6 str FF 238, a genome-scale metabolic model of Vibrio genomosp F6 str FF 238: subsystems with one or two reactions
The model file names no subsystems; reactions are grouped by the subsystem or pathway that their identifiers have in BiGG, VMH, KEGG or MetaCyc, so a group may be only a fragment of its pathway.

Urea cycle and metabolism of amino groups
- 4-Aminobutanal + H2O + NADP+ => 4-Aminobutanoate + 2 H+ + NADPH in the cytosol. 4-Aminobutyraldehyde:NAD+ oxidoreductase (EC 1.2.1.3), encoded by WP_017054613.1 or WP_040887120.1.

Lipids
- Acetyl-CoA + Decanoyl CoA <=> 3-Oxododecanoyl-CoA + CoA in the cytosol. Acetyl CoA C acyltransferase  decanoyl CoA (EC 2.3.1.16), no gene assigned.
- NAD+ + Decanoyl CoA <=> Trans-Dec-2-enoyl-CoA + H+ + NADH in the cytosol. Acyl CoA dehydrogenase  decanoyl CoA (EC 1.1.1, 1.3.99.3), encoded by WP_017052781.1.

Fatty Acid Degradation
- Crotonoyl-CoA + H+ + NADH => Butanoyl-CoA + NAD+ in the cytosol. Acyl-CoA dehydrogenase (butanoyl-CoA) (EC 1.3.99.2), encoded by WP_017052781.1.
- H+ + Trans-Hex-2-enoyl-CoA + NADH => Hexanoyl-CoA (n-C6:0CoA) + NAD+ in the cytosol. Acyl-CoA dehydrogenase (hexanoyl-CoA) (EC 1.3.1.44), encoded by WP_017052781.1 or WP_017054252.1.

Propanoate metabolism
- ATP + CoA + Propionate (n-C3:0) => AMP + Propanoyl-CoA + Diphosphate in the cytosol. Acetyl-CoA synthase (propionate) (EC 6.2.1.17), encoded by WP_017052656.1.

IMP Biosynthesis
- 5-amino-1-(5-phospho-D-ribosyl)imidazole + CO2 <=> 5-amino-1-(5-phospho-D-ribosyl)imidazole-4-carboxylate + H+ in the cytosol. Phosphoribosylaminoimidazole carboxylase (EC 4.1.1.21), encoded by WP_017052845.1 and WP_017052846.1.

Starch metabolism
- 199 H2O + Amylose (n=300 repeat units, alpha-1,4-glc) => 100 D-Glucose + 100 Maltose in the extracellular space. Amylose hydrolysis by alpha-1,4-amylase, encoded by WP_017052237.1.

ARG transport
- Ornithine [cytosol] + L-Arginine [extracellular space] <=> L-Arginine [cytosol] + Ornithine [extracellular space]. Arginine/ornithine antiporter, encoded by WP_029203438.1.

Glycine, serine and threonine metabolism
- Betaine aldehyde + H2O + NAD+ => Glycine betaine + 2 H+ + NADH in the cytosol. Betaine-aldehyde dehydrogenase (EC 1.2.1.8), encoded by WP_017052819.1.

Alternate Carbon and Nitrogen source, Amines and Polyamines Metabolism
- Betaine aldehyde + H2O + NADP+ => Glycine betaine + 2 H+ + NADPH in the cytosol. Betaine-aldehyde dehydrogenase (EC 1.2.1.8), encoded by WP_017052819.1.

Cellulose Metabolism
- Phosphate + Cellobiose <=> D-Glucose 1-phosphate + D-Glucose in the cytosol. Cellobiose phosphorylase (EC 2.4.1.20), encoded by WP_017054136.1.

Other Amino Acid Metabolism
- Choline + NAD+ => Betaine aldehyde + H+ + NADH in the cytosol. Choline dehydrogenase (EC 1.1.1.1), encoded by WP_017052818.1 or WP_017053614.1 or WP_017054617.1.

Nucleotide Metabolism
- CMP + H+ + H2O => Ammonium + UMP in the cytosol. CMP deaminase (EC 3.5.4.12), encoded by WP_017053469.1.

Nucleotides
- CMP + CTP <=> 2 CDP in the cytosol. Adenylate kinase, encoded by WP_017053269.1.
- CTP + DCMP <=> CDP + DCDP in the cytosol. Adenylate kinase, encoded by WP_017053269.1.

Pyrimidine metabolism
- DCMP + H+ + H2O <=> DUMP + Ammonium in the cytosol. DCMP deaminase (EC 3.5.4.12), encoded by WP_017053469.1.

Riboflavin metabolism
- GTP + 3 H2O => Formate + 2 H+ + Diphosphate + 2 5 Diamino 6 hydroxy 4 5 phosphoribosylamino pyrimidine in the cytosol. GTP cyclohydrolase II, encoded by WP_017051712.1 or WP_084654922.1.
- H+ + H2O + 2 5 Diamino 6 hydroxy 4 5 phosphoribosylamino pyrimidine => 5-Amino-6-(5'-phosphoribosylamino)uracil + Ammonium in the cytosol. Diaminohydroxyphosphoribosylaminopyrimidine deaminase, no gene assigned.

Tetrahydrobiopterin
- H+ + NADH + 6,7-Dihydrobiopterin => NAD+ + Tetrahydrobiopterin in the cytosol. 6,7-dihydropteridine reductase (EC 1.5.1.34), encoded by WP_017054404.1.

Pyrimidine catabolism
- 5,6-dihydrouracil + NADP+ <=> H+ + NADPH + Uracil in the cytosol. Dihydrouracil dehydrogenase (NADP) (EC 1.3.1.2), encoded by WP_029203227.1.

Fatty acid activation
- ATP + CoA + Hexadecanoate (n-C16:0) => AMP + Palmitoyl-CoA (n-C16:0CoA) + Diphosphate in the cytosol. Fatty acid  CoA ligase  hexadecanoate (EC 6.2.1.3), encoded by WP_017051134.1 or WP_017054074.1.

Wood Ljungadhl Pathway
- CO2 + H+ + Ferredoxin (reduced form 4:2) => Formate + Ferredoxin (oxidized form 4:2) in the cytosol. Formate Dehydrogenase(Ferredoxin dependent), encoded by WP_017051891.1 or WP_017053151.1.

Iron uptake and metabolism
- 2 Flavodoxin semi oxidized + NADPH => 2 Flavodoxin reduced + H+ + NADP+ in the cytosol. Flavodoxin reductase (NADPH), no gene assigned.

Central Metabolism
- FAD + Glycerol 3-phosphate => Dihydroxyacetone phosphate + FADH2 in the cytosol. Glycerol-3-phosphate dehydrogenase (FAD) (EC 1.1.99.5), encoded by WP_084654780.1.

Galactose metabolism
- Alpha-D-Galactose 1-phosphate + H+ + UTP <=> Diphosphate + UDPgalactose in the cytosol. Galactose 1 phosphate uridylyltransferase (EC 2.7.7.64), no gene assigned.

Putative Transporters
- 4-Aminobutanoate [cytosol] + L-Glutamate [extracellular space] <=> L-Glutamate [cytosol] + 4-Aminobutanoate [extracellular space]. 4-aminobutyrate/glutamate antiport, encoded by WP_017053347.1.

Glyoxylate and dicarboxylate metabolism
- Glycolate + O2 => Glyoxylate + Hydrogen peroxide in the cytosol. Glycolate oxidase (EC 1.1.3.15), encoded by WP_017052538.1.
- Glyoxylate + H2O + NAD+ => 2 H+ + NADH + Oxalate in the cytosol. Glyoxylate oxidase, encoded by WP_017054613.1 or WP_040887120.1.

Glyoxylate Metabolism
- ATP + (R)-Glycerate => 3-Phospho-D-glycerate + ADP + H+ in the cytosol. Glycerate kinase (EC 2.7.1.31), encoded by WP_017054673.1.

Glycogen Metabolism
- 1124 H2O + Glycogen (n=1500 repeat units) (glc alpha 1,4/6 glc) => 750 D-Glucose + 375 Maltose in the extracellular space. Glycogen hydrolysis by samylases, encoded by WP_017052237.1.

Calvin cycle/Pentose phosphate pathway
- (R)-S-Lactoylglutathione <=> Reduced glutathione + Methylglyoxal in the cytosol. Glyoxalase I; Ni-dependent (EC 4.4.1.5), encoded by WP_017053475.1.

Butanoate metabolism
- CO2 + H2O <=> H+ + Bicarbonate in the cytosol. HCO3 equilibration reaction (EC 4.2.1.1), encoded by WP_017054158.1 (can also be spontaneous).

Tyrosine metabolism
- 2-Hydroxyhepta-2-4-dienedioate <=> 2-Oxohept-3-ene-1,7-dioate in the cytosol. 2-hydroxyhepta-2,4-diene-1,7-dioate isomerase, encoded by WP_017052962.1.

Laminarine Metabolism
- 14 H2O + Laminarin (n=30 repeat units, beta -1,3 glc) => 15 Laminaribiose in the extracellular space. Laminarinase (extracellular), encoded by WP_017054793.1.

Starch and sucrose metabolism
- H2O + Maltose => 2 D-Glucose in the cytosol. Alpha glucosidase (EC 3.2.1.20), encoded by WP_017051240.1.

Polyprenyl Metabolism
- 2-C-methyl-D-erythritol 2,4-cyclodiphosphate + H+ => 1-hydroxy-2-methyl-2-(E)-butenyl 4-diphosphate + H2O in the cytosol. 2C-methyl-D-erythritol 2,4 cyclodiphosphate dehydratase, encoded by WP_017053771.1.

Inositol phosphate metabolism
- D-Glucose 6-phosphate => 1D-myo-Inositol 1-phosphate in the cytosol. Myo Inositol 1 phosphate synthase (EC 5.5.1.4), no gene assigned.

Biomass and maintenance functions
- ATP + H2O => ADP + H+ + Phosphate in the cytosol. Nucleoside-triphosphatase (ATP) (EC 3.6.4.9), encoded by WP_017053393.1 or WP_017053764.1 or WP_017053803.1 or WP_017054110.1.
- ATP + H2O => ADP + H+ + Phosphate in the cytosol. ATP maintenance requirement (EC 3.6.1.15, 3.6.1.3, 3.6.1.5), spontaneous (no gene).

Nitrite metabolism
- Nitrate + Reduced thioredoxin => H2O + Nitrite + Oxidized thioredoxin in the cytosol. NTRARz, encoded by WP_017053745.1.

Gluconeogenesis
- H+ + Pyruvate + Lipoamide => CO2 + S-Acetyldihydrolipoamide in the cytosol. Pyruvate dehydrogenase (lipoamide) (EC 1.2.4.1), no gene assigned.
- CoA + S-Acetyldihydrolipoamide <=> Acetyl-CoA + Dihydrolipoamide in the cytosol. Pyruvate dehydrogenase (dihydrolipoamide) reversible (EC 2.3.1.12), no gene assigned.

TCA cycle
- NAD+ + Dihydrolipoamide => H+ + NADH + Lipoamide in the cytosol. Pyruvate dehydrogenase (dihydrolipoamide dehydrogenase) reversible (EC 1.8.1.4), encoded by WP_017052583.1.

Homogentisate Pathway
- O2 + L-Phenylalanine + Tetrahydrobiopterin => H2O + L-Tyrosine + 6,7-Dihydrobiopterin in the cytosol. L-Phenylalanine,tetrahydrobiopterin:oxygen oxidoreductase (4-hydroxylating) Phenylalanine, tyrosine and tryptophan biosynthesis EC:1.14.16.1, encoded by WP_017052325.1.

Vitamin B6 metabolism
- O2 + Pyridoxine => Hydrogen peroxide + Pyridoxal in the cytosol. Pyridoxine oxidase (EC 1.4.3.5), encoded by WP_017053587.1.

Oxidoreduction of electron transfer metabolites
- H+ + NADPH + Succinyl-CoA <=> CoA + NADP+ + Succinic semialdehyde in the cytosol. Succinyl-coA reductase (NADPH) (EC 1.2.1.76), no gene assigned.

Aromatic Compound degradation
- 4 H+ + Succinyl-CoA + Benzoate <=> Succinate + Benzoyl-CoA in the cytosol. Succinyl:benzoate CoA transferase, encoded by WP_017053221.1.
- 4-Hydroxybenzoate + Succinyl-CoA <=> Succinate + 4 hydroxybenoyl CoA in the cytosol. Succinyl:4-hydroxybenzoate CoA transferase, encoded by WP_017053221.1.

SUCC transport
- ATP [cytosol] + H2O [cytosol] + Succinate [extracellular space] => ADP [cytosol] + H+ [cytosol] + Phosphate [cytosol] + Succinate [cytosol]. Succinate transport via ABC system, encoded by WP_017051265.1.

FUM transport
- Succinate [cytosol] + Fumarate [extracellular space] <=> Fumarate [cytosol] + Succinate [extracellular space]. Succinate:fumarate antiporter, encoded by WP_017052442.1 or WP_017053360.1 or WP_017054672.1.

Phosphate and sulfur
- 4 H+ + 3 NADPH + Sulfite => 3 H2O + Hydrogen sulfide + 3 NADP+ in the cytosol. Sulfite reductase  NADPH2 (EC 1.8.1.2), encoded by WP_017054317.1.

Cofactor and Prosthetic Group Metabolism
- Hydrogen peroxide + Reduced thioredoxin => 2 H2O + Oxidized thioredoxin in the cytosol. Hydrogen peroxide reductase (thioredoxin) (EC 1.11.1.16), encoded by (WP_017051685.1 and WP_017054236.1) or (WP_017052804.1 and WP_017054236.1).

Thiamine metabolism
- H2O + Thiamin => 4-Amino-5-hydroxymethyl-2-methylpyrimidine + 4-Methyl-5-(2-hydroxyethyl)-thiazole + H+ in the cytosol. Thiaminase (EC 3.5.99.2), encoded by WP_017054458.1.

Tryptophan metabolism
- 2-Oxoglutarate + L-Tryptophan <=> L-Glutamate + Indolepyruvate in the cytosol. Tryptophan transaminase (EC 2.6.1.27), encoded by WP_017052086.1 or WP_017053453.1 or WP_017053551.1 or WP_029203369.1.